# Cardiolipin Biosynthesis CL(18:1(9Z)/16:1(9Z)/18:0/18:0) (SMP0214266)

Organism: Homo sapiens
Category: Metabolite Pathway / Metabolic

## Reactions among these elements
1. Dihydroxyacetone phosphate + NADH => Glycerol 3-phosphate + NAD; enzyme: Glycerol-3-phosphate dehydrogenase [NAD(+)], cytoplasmic (GPD1)
2. Oleoyl-CoA + Glycerol 3-phosphate => Coenzyme A + LysoPA(18:1(9Z)/0:0); enzyme: Glycerol-3-phosphate acyltransferase (GPAM), glycerol-3-phosphate acyltransferase
3. LysoPA(18:1(9Z)/0:0) + Palmitoleyl-CoA => PA(18:1(9Z)/16:1(9Z)) + Coenzyme A; enzyme: 1-Acyl-sn-glycerol-3-phosphate acyltransferase epsilon (AGPAT5)
4. Cytidine triphosphate + PA(18:1(9Z)/16:1(9Z)) => Pyrophosphate + CDP-DG(18:1(9Z)/16:1(9Z)); enzyme: Phosphatidate cytidylyltransferase 2 (CDS2)
5. CDP-DG(18:1(9Z)/16:1(9Z)) + Glycerol 3-phosphate => PGP(18:1(9Z)/16:1(9Z)) + Cytidine monophosphate; enzyme: CDP-diacylglycerol--glycerol-3-phosphate 3-phosphatidyltransferase, mitochondrial (PGS1)

## Proteins
Glycerol-3-phosphate dehydrogenase [NAD(+)], cytoplasmic (GPD1, P21695); 1-Acyl-sn-glycerol-3-phosphate acyltransferase epsilon (AGPAT5, Q9NUQ2); Phosphatidate cytidylyltransferase 2 (CDS2, O95674); CDP-diacylglycerol--glycerol-3-phosphate 3-phosphatidyltransferase, mitochondrial (PGS1, Q32NB8); Phosphatidylglycerophosphatase and protein-tyrosine phosphatase 1 (PTPMT1, Q8WUK0); Cardiolipin synthase (CRLS1, Q9UJA2); Glycerol-3-phosphate acyltransferase

## Genes in the diagram
GPAM

## Metabolites
CDP-DG(18:0/18:0); CDP-DG(18:1(9Z)/16:1(9Z)); Coenzyme A; Cytidine monophosphate; Cytidine triphosphate; Dihydroxyacetone phosphate; Glycerol 3-phosphate; Hydrogen Ion; LysoPA(18:1(9Z)/0:0); NAD; NADH; Oleoyl-CoA; PA(18:1(9Z)/16:1(9Z)); Palmitoleyl-CoA; PG(16:0/16:0); PGP(18:1(9Z)/16:1(9Z)); Phosphate; Pyrophosphate; Water

## Summary
Cardiolipin (CL) is an important component of the inner mitochondrial membrane where it constitutes about 20% of the total lipid composition. It is essential for the optimal function of numerous enzymes that are involved in mitochondrial energy metabolism (Wikipedia). Cardiolipin biosynthesis occurs mainly in the mitochondria, but there also exists an alternative synthesis route for CDP-diacylglycerol that takes place in the endoplasmic reticulum. This second route may supplement this pathway. All membrane-localized enzymes are coloured dark green in the image. First, dihydroxyacetone phosphate (or glycerone phosphate) from glycolysis is used by the cytosolic enzyme glycerol-3-phosphate dehydrogenase [NAD(+)] to synthesize sn-glycerol 3-phosphate. Second, the mitochondrial outer membrane enzyme glycerol-3-phosphate acyltransferase esterifies an acyl-group to the sn-1 position of sn-glycerol 3-phosphate to form 1-acyl-sn-glycerol 3-phosphate (lysophosphatidic acid or LPA). Third, the enzyme 1-acyl-sn-glycerol-3-phosphate acyltransferase converts LPA into phosphatidic acid (PA or 1,2-diacyl-sn-glycerol 3-phosphate) by esterifying an acyl-group to the sn-2 position of the glycerol backbone. PA is then transferred to the inner mitochondrial membrane to continue cardiolipin synthesis. Fourth, magnesium-dependent phosphatidate cytidylyltransferase catalyzes the conversion of PA into CDP-diacylglycerol. Fifth, CDP-diacylglycerol--glycerol-3-phosphate 3-phosphatidyltransferase synthesizes phosphatidylglycerophosphate (PGP). Sixth, phosphatidylglycerophosphatase and protein-tyrosine phosphatase dephosphorylates PGP to form phosphatidylglycerol (PG). Last, cardiolipin synthase catalyzes the synthesis of cardiolipin by transferring a phosphatidyl group from a second CDP-diacylglycerol to PG. It requires a divalent metal cation cofactor.

## References
PMID 16678169, PMID 21173190, PMID 22409430, PMID 16460752, PMID 24549054, PMID 7772607, PMID 14702039, PMID 17974005